Amino acids and related molecules in an organism or community that the file does not name
Subsystem of M8_S152.asm1 (Gibbons-Lab/2023_cdiff_venturelli), a genome-scale metabolic model of an organism or community that the file does not name. It holds 5 reactions and 3 genes.
The model file names no subsystems; reactions are grouped by the subsystem or pathway that their identifiers have in BiGG, VMH, KEGG or MetaCyc, so a group may be only a fragment of its pathway.

reaction | equation | compartment | EC | gene rule | PMID
DAAOP: D alanyl aminopeptidase | D-Alanyl-D-alanine + H2O → 2 D-Alanine | extracellular space | 3.4.13.22 | M8_S152_k141_31_76 | -
METSR_R1: L methionine R oxide reductase  trdrd | L methionine R oxide + Reduced thioredoxin → H2O + L-Methionine + Oxidized thioredoxin | cytosol | - | - | -
METSR_S1: L methionine S oxide reductase  trdrd | L Methionine S oxide + Reduced thioredoxin → H2O + L-Methionine + Oxidized thioredoxin | cytosol | 1.8.4.13, 1.8.4.14 | M8_S152_k141_159_131 | -
SALADC2: Sulfinoalanine decarboxylase | L-Cysteate + H+ → CO2 + Taurine | cytosol | 4.1.1.15, 4.1.1.29 | - | -
TRPAS1: Tryptophanase  L cysteine | L-Cysteine + H2O → Hydrogen sulfide + Ammonium + Pyruvate | cytosol | 4.4.1.1, 4.4.1.28, 4.4.1.8 | M8_S152_k141_36_14 | -